One subsystem of AGORA2 Klebsiella pneumoniae subsp pneumoniae KPNIH17, a genome-scale metabolic model of Klebsiella pneumoniae subsp pneumoniae KPNIH17, version 2.01: 13 reactions and 4 genes.
Reactions are grouped by the subsystem they have in other AGORA2 strains.

- 5-Aminosalicylic Acid (Mesalamine) + Acetyl-CoA → N-Acetyl-5-Aminosalicylic Acid + CoA in the cytoplasm. 5-aminosalicylic acid acetylation, encoded by 1128951.3.3012_48.peg.
- O2 [periplasm] + R788 (Fostamatinib) [periplasm] → CO2 [periplasm] + H+ [cytoplasm] + phosphate [cytoplasm] + R406 [periplasm]. Glycerone Phosphate Phosphohydrolase (Fostamatinib), periplasmatic, no gene assigned.
- Chloramphenicol [periplasm] + H+ [cytoplasm] + NADPH [cytoplasm] ⇌ H2O [cytoplasm] + NADP+ [cytoplasm] + Nitrosochloramphenicol [periplasm]. Chloramphenicol Microbiota nitroreduction, periplasmatic, no gene assigned.
- 4 H+ [cytoplasm] + 0.5 O2 [cytoplasm] + Ubiquinol-8 [cytoplasm] → H2O [cytoplasm] + 4 H+ [periplasm] + Ubiquinone-8 [cytoplasm]. Cytochrome Cbb3 oxidase (Ubiquinol), periplasmatic, no gene assigned.
- Clonazepam [periplasm] + 3 H+ [cytoplasm] + 3 NADPH [cytoplasm] ⇌ 7-Aminoclonazepam [periplasm] + 2 H2O [cytoplasm] + 3 NADP+ [cytoplasm]. Clonazepam Microbiota nitroreduction, periplasmatic, no gene assigned.
- 5-Fluorocytosine + H2O + H+ → 5-Fluorouracil + Ammonium in the cytoplasm. Cytosine Deaminase (5-Fluorocytosine), encoded by 1128951.3.2101.peg or 1128951.3.3267.peg or 1128951.3.587.peg.
- ATP [cytoplasm] + H2O [cytoplasm] + potassium [periplasm] → ADP [cytoplasm] + H+ [periplasm] + potassium [cytoplasm] + phosphate [cytoplasm]. H+/K+ Gastric/Non-Gastric P-ATPase And ABC ATPase, periplasmatic (EC 3.6.3.10, 3.6.3.12), no gene assigned.
- Acetyl-CoA + Isoniazid ⇌ N-Acetylisoniazid + CoA in the cytoplasm. 5-aminosalicylic acid acetylation, encoded by 1128951.3.3012_48.peg.
- 2 H2O + Kestose (2 fru, 1 glc inulin-type fructo-oligosaccharide) → 2 D-Fructose + D-glucose in the periplasm. Beta-2-1 fructan degradation, extracellular, periplasmatic, no gene assigned.
- 4 H2O + Kestopentaose (4 fru, 1 glc inulin-type fructo-oligosaccharide) → 4 D-Fructose + D-glucose in the periplasm. Beta-2-1 fructan degradation, extracellular, periplasmatic, no gene assigned.
- 3 H2O + Kestotetraose (3 fru, 1 glc inulin-type fructo-oligosaccharide) → 3 D-Fructose + D-glucose in the periplasm. Beta-2-1 fructan degradation, extracellular, periplasmatic, no gene assigned.
- 3 H+ [periplasm] + 3 NADPH [cytoplasm] + Nitrazepam, Benzalin, Neozepam [periplasm] ⇌ 7-Amino Nitrozepam [periplasm] + 2 H2O [periplasm] + 3 NADP+ [cytoplasm]. Nitrazepam Microbiota nitroreduction, periplasmatic, no gene assigned.
- 2 H+ [periplasm] + NADH [cytoplasm] + NADP+ [cytoplasm] → 2 H+ [cytoplasm] + NAD+ [cytoplasm] + NADPH [cytoplasm]. NAD(P) transhydrogenase, periplasmatic (EC 1.6.1.1), no gene assigned.

Subsystem: Drug metabolism